Pathway: Biosynthesis of secondary metabolites - Neobacillus novalis (part 3 of 3)
KEGG pathway nnv01110
Organism: Neobacillus novalis (Prokaryotes > Bacteria > Bacilli > Neobacillus)
Genes are placed on KEGG's reference pathway by orthology. The organism may not use every step.

[Further reactions]
  L-Glutamate 5-semialdehyde <=> L-Glutamyl 5-phosphate. L-Glutamate 5-semialdehyde + Orthophosphate + NADP+ <=> L-Glutamyl 5-phosphate + NADPH + H+ (R03313, EC 1.2.1.41). Catalysed by glutamate-5-semialdehyde dehydrogenase: QNH39_13845.
  N-Acetyl-L-glutamate 5-semialdehyde <=> N-Acetyl-L-glutamate 5-phosphate. N-Acetyl-L-glutamate 5-semialdehyde + Orthophosphate + NADP+ <=> N-Acetyl-L-glutamate 5-phosphate + NADPH + H+ (R03443, EC 1.2.1.38). Catalysed by N-acetyl-gamma-glutamyl-phosphate reductase: argC (QNH39_06690).
  S-Adenosylmethioninamine + Putrescine <=> Spermidine. S-Adenosylmethioninamine + Putrescine <=> 5'-Methylthioadenosine + Spermidine (R01920, EC 2.5.1.16). Catalysed by spermidine synthase: speE (QNH39_27200).
  sn-Glycerol 3-phosphate <=> Glycerone phosphate. sn-Glycerol 3-phosphate + NAD+ <=> Glycerone phosphate + NADH + H+ (R00842, EC 1.1.1.94). Catalysed by glycerol-3-phosphate dehydrogenase (NAD(P)+): QNH39_12975, QNH39_17555.
  sn-Glycerol 3-phosphate <=> Glycerone phosphate. sn-Glycerol 3-phosphate + NADP+ <=> Glycerone phosphate + NADPH + H+ (R00844, EC 1.1.1.94). Catalysed by glycerol-3-phosphate dehydrogenase (NAD(P)+): QNH39_12975, QNH39_17555.
  sn-Glycerol 3-phosphate <=> Glycerone phosphate. sn-Glycerol 3-phosphate + FAD <=> Glycerone phosphate + FADH2 (R00848, EC 1.1.5.3). Catalysed by glycerol-3-phosphate dehydrogenase: glpA (QNH39_03470), QNH39_08725; glycerol-3-phosphate dehydrogenase subunit B: QNH39_03475; glycerol-3-phosphate dehydrogenase subunit C: QNH39_03480.
  sn-Glycerol 3-phosphate <=> 1-Acyl-sn-glycerol 3-phosphate. Acyl phosphate + sn-Glycerol 3-phosphate <=> 1-Acyl-sn-glycerol 3-phosphate + Orthophosphate (R12241, EC 2.3.1.275). Catalysed by acyl phosphate:glycerol-3-phosphate acyltransferase: plsY (QNH39_02565), plsY (QNH39_13605).
  D-Ribulose 5-phosphate <=> D-Xylulose 5-phosphate (R01529, EC 5.1.3.1). Catalysed by ribulose-phosphate 3-epimerase: rpe (QNH39_09445).
  2-Polyprenyl-6-methoxy-1,4-benzoquinone <=> 2-Polyprenyl-3-methyl-6-methoxy-1,4-benzoquinone. 2-Polyprenyl-6-methoxy-1,4-benzoquinone + S-Adenosyl-L-methionine <=> 2-Polyprenyl-3-methyl-6-methoxy-1,4-benzoquinone + S-Adenosyl-L-homocysteine (R08774). Catalysed by demethylmenaquinone methyltransferase / 2-methoxy-6-polyprenyl-1,4-benzoquinol methylase: QNH39_17515.
  D-Fructose 6-phosphate <=> D-Fructose 1,6-bisphosphate. ATP + D-Fructose 6-phosphate <=> ADP + D-Fructose 1,6-bisphosphate (R00756, EC 2.7.1.11). Catalysed by 6-phosphofructokinase 1: pfkA (QNH39_20295).
  D-Fructose 1,6-bisphosphate <=> Glycerone phosphate + D-Glyceraldehyde 3-phosphate (R01068, EC 4.1.2.13). Catalysed by fructose-bisphosphate aldolase, class I: QNH39_27710; fructose-bisphosphate aldolase, class II: QNH39_27110.
  D-Glyceraldehyde 3-phosphate <=> Glycerone phosphate (R01015, EC 5.3.1.1). Catalysed by triosephosphate isomerase (TIM): tpiA (QNH39_13895), tpiA (QNH39_22440).
  D-Glyceraldehyde 3-phosphate <=> 3-Phospho-D-glyceroyl phosphate. D-Glyceraldehyde 3-phosphate + Orthophosphate + NAD+ <=> 3-Phospho-D-glyceroyl phosphate + NADH + H+ (R01061, EC 1.2.1.12, 1.2.1.59). Catalysed by glyceraldehyde 3-phosphate dehydrogenase (phosphorylating): gap (QNH39_22450); glyceraldehyde-3-phosphate dehydrogenase (NAD(P)+) (phosphorylating): QNH39_20230.
  D-Glyceraldehyde 3-phosphate <=> 3-Phospho-D-glyceroyl phosphate. D-Glyceraldehyde 3-phosphate + Orthophosphate + NADP+ <=> 3-Phospho-D-glyceroyl phosphate + NADPH + H+ (R01063, EC 1.2.1.59). Catalysed by glyceraldehyde-3-phosphate dehydrogenase (NAD(P)+) (phosphorylating): QNH39_20230.
  D-Glyceraldehyde 3-phosphate + D-Fructose 6-phosphate <=> D-Erythrose 4-phosphate + D-Xylulose 5-phosphate. D-Fructose 6-phosphate + D-Glyceraldehyde 3-phosphate <=> D-Erythrose 4-phosphate + D-Xylulose 5-phosphate (R01067, EC 2.2.1.1). Catalysed by transketolase: tkt (QNH39_01310), tkt (QNH39_10230).
  D-Glyceraldehyde 3-phosphate + Sedoheptulose 7-phosphate <=> D-Xylulose 5-phosphate + D-Ribose 5-phosphate. Sedoheptulose 7-phosphate + D-Glyceraldehyde 3-phosphate <=> D-Ribose 5-phosphate + D-Xylulose 5-phosphate (R01641, EC 2.2.1.1). Catalysed by transketolase: tkt.
  D-Ribose 5-phosphate <=> 5-Phospho-alpha-D-ribose 1-diphosphate. ATP + D-Ribose 5-phosphate <=> AMP + 5-Phospho-alpha-D-ribose 1-diphosphate (R01049, EC 2.7.6.1). Catalysed by ribose-phosphate pyrophosphokinase: QNH39_00300, QNH39_14385.
  D-Ribose 5-phosphate <=> D-Ribulose 5-phosphate (R01056, EC 5.3.1.6). Catalysed by ribose 5-phosphate isomerase A: rpiA (QNH39_01290); ribose 5-phosphate isomerase B: QNH39_13890, rpiB (QNH39_27020).
  D-Glyceraldehyde 3-phosphate + Sedoheptulose 7-phosphate <=> D-Erythrose 4-phosphate + D-Fructose 6-phosphate. Sedoheptulose 7-phosphate + D-Glyceraldehyde 3-phosphate <=> D-Erythrose 4-phosphate + D-Fructose 6-phosphate (R08575, EC 2.2.1.2). Catalysed by transaldolase: fsa (QNH39_01320), fsa (QNH39_27105).
  D-Fructose 6-phosphate <=> D-Fructose 1,6-bisphosphate. D-Fructose 1,6-bisphosphate + H2O <=> D-Fructose 6-phosphate + Orthophosphate (R00762, EC 3.1.3.11). Catalysed by fructose-1,6-bisphosphatase II: glpX (QNH39_27095); fructose-1,6-bisphosphatase III: QNH39_04215.
  2-Oxoadipate <=> Glutaryl-CoA. 2-Oxoadipate + CoA + NAD+ <=> Glutaryl-CoA + CO2 + NADH + H+ (R01933, EC 1.2.1.-). Catalysed by dihydrolipoyl dehydrogenase: lpdA; 2-oxoglutarate dehydrogenase E2 component (dihydrolipoamide succinyltransferase): odhB.
  Indole <=> L-Tryptophan. L-Serine + Indole <=> L-Tryptophan + H2O (R00674, EC 4.2.1.20). Catalysed by tryptophan synthase alpha chain: trpA; tryptophan synthase beta chain: trpB.
  S-Adenosyl-L-methionine <=> S-Adenosylmethioninamine. S-Adenosyl-L-methionine + H+ <=> S-Adenosylmethioninamine + CO2 (R00178, EC 4.1.1.50). Catalysed by S-adenosylmethionine decarboxylase: speD (QNH39_20225), speD (QNH39_20680).
  2,3,4,5-Tetrahydrodipicolinate <=> N-Acetyl-L-2-amino-6-oxopimelate. 2,3,4,5-Tetrahydrodipicolinate + Acetyl-CoA + H2O <=> N-Acetyl-L-2-amino-6-oxopimelate + CoA (R04364, EC 2.3.1.89). Catalysed by tetrahydrodipicolinate N-acetyltransferase: dapD (QNH39_08800).
  L-Arginine <=> Urea + L-Ornithine. L-Arginine + H2O <=> L-Ornithine + Urea (R00551, EC 3.5.3.1). Catalysed by arginase: rocF (QNH39_01005).
  L-Arginine <=> Agmatine. L-Arginine <=> Agmatine + CO2 (R00566, EC 4.1.1.19). Catalysed by arginine decarboxylase: QNH39_08900.
  Agmatine <=> Putrescine. Agmatine + H2O <=> Putrescine + Urea (R01157, EC 3.5.3.11). Catalysed by agmatinase: speB (QNH39_15185), speB (QNH39_27195).
  Propanoyl-CoA <=> (S)-Methylmalonyl-CoA. ATP + Propanoyl-CoA + HCO3- <=> ADP + Orthophosphate + (S)-Methylmalonyl-CoA (R01859, EC 6.4.1.3). Catalysed by propionyl-CoA carboxylase beta subunit: QNH39_18050.
  Prephenate <=> 3-(4-Hydroxyphenyl)pyruvate. Prephenate + NAD+ <=> 3-(4-Hydroxyphenyl)pyruvate + CO2 + NADH + H+ (R01728, EC 1.3.1.12). Catalysed by prephenate dehydrogenase: QNH39_17480.
  Isocitrate <=> Oxalosuccinate. Isocitrate + NADP+ <=> Oxalosuccinate + NADPH + H+ (R01899, EC 1.1.1.42). Catalysed by isocitrate dehydrogenase: icd (QNH39_20275).
  Oxalosuccinate <=> 2-Oxoglutarate. Oxalosuccinate <=> 2-Oxoglutarate + CO2 (R00268, EC 1.1.1.42). Catalysed by isocitrate dehydrogenase: icd.
  (S)-Malate <=> Oxaloacetate. (S)-Malate + Quinone <=> Oxaloacetate + Hydroquinone (R00361, EC 1.1.5.4). Catalysed by malate dehydrogenase (quinone): QNH39_12950.
  (S)-Malate <=> Fumarate. (S)-Malate <=> Fumarate + H2O (R01082, EC 4.2.1.2). Catalysed by fumarate hydratase, class I: QNH39_06325; fumarate hydratase, class II: fumC (QNH39_07400).
  D-Glucose 1-phosphate <=> alpha-D-Glucose 6-phosphate (R00959, EC 5.4.2.2). Catalysed by phosphoglucomutase: QNH39_07240.
  alpha-D-Glucose 6-phosphate <=> beta-D-Glucose 6-phosphate (R02739, EC 5.3.1.9). Catalysed by glucose-6-phosphate isomerase: QNH39_01325, QNH39_21885.
  beta-D-Glucose 6-phosphate <=> D-Glucono-1,5-lactone 6-phosphate. beta-D-Glucose 6-phosphate + NADP+ <=> D-Glucono-1,5-lactone 6-phosphate + NADPH + H+ (R02736, EC 1.1.1.363, 1.1.1.49). Catalysed by glucose-6-phosphate 1-dehydrogenase: zwf (QNH39_01305), zwf (QNH39_18015).
  D-Glucono-1,5-lactone 6-phosphate <=> 6-Phospho-D-gluconate. D-Glucono-1,5-lactone 6-phosphate + H2O <=> 6-Phospho-D-gluconate (R02035, EC 3.1.1.31). Catalysed by 6-phosphogluconolactonase: QNH39_21505.
  6-Phospho-D-gluconate <=> D-Ribulose 5-phosphate. 6-Phospho-D-gluconate + NADP+ <=> D-Ribulose 5-phosphate + CO2 + NADPH + H+ (R01528, EC 1.1.1.44). Catalysed by 6-phosphogluconate dehydrogenase: gnd (QNH39_01315), gndA (QNH39_21920).
  6-Phospho-D-gluconate <=> D-Ribulose 5-phosphate. 6-Phospho-D-gluconate + NAD+ <=> D-Ribulose 5-phosphate + CO2 + NADH + H+ (R10221, EC 1.1.1.343). Catalysed by 6-phosphogluconate dehydrogenase: gnd, gndA.
  beta-D-Glucose 6-phosphate <=> D-Glucono-1,5-lactone 6-phosphate. beta-D-Glucose 6-phosphate + NAD+ <=> D-Glucono-1,5-lactone 6-phosphate + NADH + H+ (R10907, EC 1.1.1.363). Catalysed by glucose-6-phosphate 1-dehydrogenase: zwf.
  alpha-D-Glucose 6-phosphate <=> beta-D-Fructose 6-phosphate (R02740, EC 5.3.1.9). Catalysed by glucose-6-phosphate isomerase: QNH39_01325, QNH39_21885.
  alpha-D-Glucose 6-phosphate <=> D-Fructose 6-phosphate (R13199, EC 5.3.1.9). Catalysed by glucose-6-phosphate isomerase: QNH39_01325, QNH39_21885.
  D-Glucose 1-phosphate <=> D-Glucose 6-phosphate (R08639, EC 5.4.2.2). Catalysed by phosphoglucomutase: QNH39_07240.
  D-Glucose 6-phosphate <=> D-Glucose. ATP + D-Glucose <=> ADP + D-Glucose 6-phosphate (R00299, EC 2.7.1.2). Catalysed by glucokinase: QNH39_03660, QNH39_18940, QNH39_24325.
  D-Gluconic acid <=> 6-Phospho-D-gluconate. ATP + D-Gluconic acid <=> ADP + 6-Phospho-D-gluconate (R01737, EC 2.7.1.12). Catalysed by gluconokinase: gntK (QNH39_04940).
  D-Glucose 6-phosphate <=> D-Fructose 6-phosphate (R00771, EC 5.3.1.9). Catalysed by glucose-6-phosphate isomerase: QNH39_01325, QNH39_21885.
  1D-myo-Inositol 3-phosphate <=> myo-Inositol. 1D-myo-Inositol 3-phosphate + H2O <=> myo-Inositol + Orthophosphate (R01187, EC 3.1.3.25). Catalysed by myo-inositol-1(or 4)-monophosphatase: QNH39_08925.
  Starch <=> D-Glucose 1-phosphate. Starch + Orthophosphate <=> Amylose + D-Glucose 1-phosphate (R02111, EC 2.4.1.1). Catalysed by glycogen phosphorylase: QNH39_20990; pullulanase: pulA (QNH39_20625).
  L-Homoserine <=> O-Succinyl-L-homoserine. Succinyl-CoA + L-Homoserine <=> CoA + O-Succinyl-L-homoserine (R01777, EC 2.3.1.46). Catalysed by homoserine O-succinyltransferase/O-acetyltransferase: metA (QNH39_17085).
  O-Succinyl-L-homoserine <=> Succinate + L-Cystathionine. O-Succinyl-L-homoserine + L-Cysteine <=> L-Cystathionine + Succinate (R03260, EC 2.5.1.48). Catalysed by cystathionine gamma-synthase: QNH39_21755.
  Succinate <=> Succinyl-CoA. ATP + Succinate + CoA <=> ADP + Orthophosphate + Succinyl-CoA (R00405, EC 6.2.1.5). Catalysed by succinyl-CoA synthetase alpha subunit: sucD (QNH39_09630); succinyl-CoA synthetase beta subunit: sucC (QNH39_09625).
  Succinate <=> Fumarate. Quinone + Succinate <=> Hydroquinone + Fumarate (R02164, EC 1.3.5.1). Catalysed by succinate dehydrogenase flavoprotein subunit: sdhA (QNH39_20040); succinate dehydrogenase iron-sulfur subunit: sdhB (QNH39_20035); succinate dehydrogenase cytochrome b subunit: QNH39_20045.
  L-Threonine <=> Glycine. L-Threonine <=> Glycine + Acetaldehyde (R00751, EC 4.1.2.48). Catalysed by threonine aldolase: QNH39_15515.
  L-Threonine <=> 2-Oxobutanoate. L-Threonine <=> 2-Oxobutanoate + Ammonia (R00996, EC 4.3.1.19). Catalysed by threonine dehydratase: ilvA.
  Penicillin <=> Penicilloic acid. Penicillin + H2O <=> Penicilloic acid (R06363, EC 3.5.2.6). Catalysed by beta-lactamase class A: QNH39_10860, bla (QNH39_25405).
  Fe-coproporphyrin III <=> Coproporphyrin III. Fe-coproporphyrin III + 2 H+ <=> Coproporphyrin III + Fe2+ (R11329, EC 4.99.1.9). Catalysed by protoporphyrin/coproporphyrin ferrochelatase: hemH.
  Aminofructose 6-phosphate <=> Iminoerythrose 4-phosphate. Aminofructose 6-phosphate + D-Ribose 5-phosphate <=> Iminoerythrose 4-phosphate + Sedoheptulose 7-phosphate (R06590, EC 2.2.1.1). Catalysed by transketolase: tkt.
  AMP <=> ADP. ATP + AMP <=> 2 ADP (R00127, EC 2.7.4.3). Catalysed by adenylate kinase: QNH39_00805.
  IMP <=> 1-(5'-Phosphoribosyl)-5-formamido-4-imidazolecarboxamide. IMP + H2O <=> 1-(5'-Phosphoribosyl)-5-formamido-4-imidazolecarboxamide (R01127, EC 3.5.4.10). Catalysed by phosphoribosylaminoimidazolecarboxamide formyltransferase / IMP cyclohydrolase: purH (QNH39_02345).
  IMP <=> Xanthosine 5'-phosphate. IMP + NAD+ + H2O <=> Xanthosine 5'-phosphate + NADH + H+ (R01130, EC 1.1.1.205). Catalysed by IMP dehydrogenase: guaB (QNH39_00075).
  Xanthosine 5'-phosphate <=> Xanthine. Xanthosine 5'-phosphate + Diphosphate <=> Xanthine + 5-Phospho-alpha-D-ribose 1-diphosphate (R02142, EC 2.4.2.22, 2.4.2.8). Catalysed by hypoxanthine phosphoribosyltransferase: hpt (QNH39_00395); xanthine phosphoribosyltransferase: QNH39_04330.
  Xanthosine 5'-phosphate <=> Xanthosine. Xanthosine 5'-phosphate + H2O <=> Xanthosine + Orthophosphate (R02719, EC 3.1.3.5). Catalysed by 2',3'-cyclic-nucleotide 2'-phosphodiesterase / 3'-nucleotidase / 5'-nucleotidase: QNH39_22920, QNH39_24425.
  Xanthosine <=> Xanthine. Xanthosine + Orthophosphate <=> Xanthine + alpha-D-Ribose 1-phosphate (R02297, EC 2.4.2.1). Catalysed by purine-nucleoside phosphorylase: QNH39_17850; purine-nucleoside phosphorylase: deoD (QNH39_04680), deoD (QNH39_16735).
  L-Asparagine <=> L-Aspartate. L-Asparagine + H2O <=> L-Aspartate + Ammonia (R00485, EC 3.5.1.1). Catalysed by L-asparaginase: QNH39_17615.
  Sulfate <=> Adenylyl sulfate. ATP + Sulfate <=> Diphosphate + Adenylyl sulfate (R00529, EC 2.7.7.4). Catalysed by sulfate adenylyltransferase: sat (QNH39_11900), sat (QNH39_14245).
  L-Asparagine <=> L-Aspartate. ATP + L-Aspartate + L-Glutamine + H2O <=> AMP + Diphosphate + L-Asparagine + L-Glutamate (R00578, EC 6.3.5.4). Catalysed by asparagine synthase (glutamine-hydrolysing): asnB (QNH39_07780), asnB (QNH39_20785), QNH39_21535, QNH39_21750.
  N-Acetylornithine <=> L-Ornithine. N-Acetylornithine + H2O <=> Acetate + L-Ornithine (R00669, EC 3.5.1.16). Catalysed by acetylornithine deacetylase: QNH39_16790.
  (S)-Lactate <=> Pyruvate. (S)-Lactate + NAD+ <=> Pyruvate + NADH + H+ (R00703, EC 1.1.1.27). Catalysed by L-lactate dehydrogenase: QNH39_18960.
  Ethanol <=> Acetaldehyde. Ethanol + NAD+ <=> Acetaldehyde + NADH + H+ (R00754, EC 1.1.1.1). Catalysed by acetaldehyde dehydrogenase / alcohol dehydrogenase: adhE (QNH39_08435), adhE (QNH39_14190).
  5-Phosphoribosylamine <=> 5-Phospho-alpha-D-ribose 1-diphosphate. 5-Phosphoribosylamine + Diphosphate + L-Glutamate <=> L-Glutamine + 5-Phospho-alpha-D-ribose 1-diphosphate + H2O (R01072, EC 2.4.2.14). Catalysed by amidophosphoribosyltransferase: purF (QNH39_02330).
  L-Leucine <=> 4-Methyl-2-oxopentanoate. L-Leucine + H2O + NAD+ <=> 4-Methyl-2-oxopentanoate + Ammonia + NADH + H+ (R01088, EC 1.4.1.9). Catalysed by leucine dehydrogenase: bcd.
  L-Leucine <=> 4-Methyl-2-oxopentanoate. L-Leucine + 2-Oxoglutarate <=> 4-Methyl-2-oxopentanoate + L-Glutamate (R01090, EC 2.6.1.42). Catalysed by branched-chain amino acid aminotransferase: QNH39_03610, ilvE.
  Butanoyl-CoA <=> Crotonoyl-CoA. Butanoyl-CoA + FAD <=> FADH2 + Crotonoyl-CoA (R01175, EC 1.3.8.1, 1.3.8.7). Catalysed by butyryl-CoA dehydrogenase: QNH39_27150; acyl-CoA dehydrogenase: QNH39_11295.
  alpha-D-Glucose <=> beta-D-Glucose (R01602, EC 5.1.3.3). Catalysed by aldose 1-epimerase: QNH39_24020, QNH39_26190.
  beta-D-Glucose <=> beta-D-Glucose 6-phosphate. ATP + beta-D-Glucose <=> ADP + beta-D-Glucose 6-phosphate (R01600, EC 2.7.1.2). Catalysed by glucokinase: QNH39_03660, QNH39_18940, QNH39_24325.
  Apo-[acyl-carrier protein] <=> Acyl-carrier protein. CoA + Apo-[acyl-carrier protein] <=> Adenosine 3',5'-bisphosphate + Acyl-carrier protein (R01625, EC 2.7.8.7). Catalysed by holo-[acyl-carrier protein] synthase: acpS (QNH39_01810).
  alpha-D-Glucose <=> alpha-D-Glucose 6-phosphate. ATP + alpha-D-Glucose <=> ADP + alpha-D-Glucose 6-phosphate (R01786, EC 2.7.1.2). Catalysed by glucokinase: QNH39_03660, QNH39_18940, QNH39_24325.
  N-Acetylornithine <=> N-Acetyl-L-glutamate 5-semialdehyde. N-Acetylornithine + 2-Oxoglutarate <=> N-Acetyl-L-glutamate 5-semialdehyde + L-Glutamate (R02283, EC 2.6.1.11). Catalysed by acetylornithine/N-succinyldiaminopimelate aminotransferase: QNH39_06705.
  Prunasin <=> Mandelonitrile. Prunasin + H2O <=> Mandelonitrile + D-Glucose (R02558, EC 3.2.1.21). Catalysed by beta-glucosidase: QNH39_04085, QNH39_26170.
  N6-Acetyl-LL-2,6-diaminoheptanedioate <=> LL-2,6-Diaminoheptanedioate. N6-Acetyl-LL-2,6-diaminoheptanedioate + H2O <=> Acetate + LL-2,6-Diaminoheptanedioate (R02733, EC 3.5.1.47). Catalysed by N-acetyldiaminopimelate deacetylase: QNH39_08805.
  (R,R)-Butane-2,3-diol <=> (R)-Acetoin. (R,R)-Butane-2,3-diol + NAD+ <=> (R)-Acetoin + NADH + H+ (R02946, EC 1.1.1.4). Catalysed by (R,R)-butanediol dehydrogenase / meso-butanediol dehydrogenase / diacetyl reductase: QNH39_12180, QNH39_14765.
  Prunasin <=> Amygdalin. Prunasin + D-Glucose <=> Amygdalin + H2O (R02985, EC 3.2.1.21). Catalysed by beta-glucosidase: QNH39_04085, QNH39_26170.
  (S)-3-Hydroxybutanoyl-CoA <=> Crotonoyl-CoA. (S)-3-Hydroxybutanoyl-CoA <=> Crotonoyl-CoA + H2O (R03026, EC 4.2.1.150). Catalysed by short-chain-enoyl-CoA hydratase: QNH39_07615, QNH39_14110, QNH39_14115.
  (S)-2-Methylbutanoyl-CoA <=> 2-Methylbut-2-enoyl-CoA. (S)-2-Methylbutanoyl-CoA + Acceptor <=> 2-Methylbut-2-enoyl-CoA + Reduced acceptor (R03172, EC 1.3.8.1, 1.3.8.7). Catalysed by butyryl-CoA dehydrogenase: QNH39_27150; acyl-CoA dehydrogenase: QNH39_11295.
  Links (S)-2-Methylbutanoyl-CoA and CoA. (S)-2-Methylbutanoyl-CoA + Enzyme N6-(dihydrolipoyl)lysine <=> CoA + [Dihydrolipoyllysine-residue (2-methylpropanoyl)transferase] S-(2-methylbutanoyl)dihydrolipoyllysine (R03174, EC 2.3.1.168). Catalysed by 2-oxoisovalerate dehydrogenase E2 component (dihydrolipoyl transacylase): QNH39_18110.
  5-Phosphoribosylamine <=> 5'-Phosphoribosylglycinamide. ATP + 5-Phosphoribosylamine + Glycine <=> ADP + Orthophosphate + 5'-Phosphoribosylglycinamide (R04144, EC 6.3.4.13). Catalysed by phosphoribosylamine---glycine ligase: purD (QNH39_02350).
  5'-Phosphoribosylglycinamide <=> 5'-Phosphoribosyl-N-formylglycinamide. 10-Formyltetrahydrofolate + 5'-Phosphoribosylglycinamide <=> Tetrahydrofolate + 5'-Phosphoribosyl-N-formylglycinamide (R04325, EC 2.1.2.2). Catalysed by phosphoribosylglycinamide formyltransferase 1: purN (QNH39_02340).
  5'-Phosphoribosyl-N-formylglycinamide <=> 2-(Formamido)-N1-(5'-phosphoribosyl)acetamidine. ATP + 5'-Phosphoribosyl-N-formylglycinamide + L-Glutamine + H2O <=> ADP + Orthophosphate + 2-(Formamido)-N1-(5'-phosphoribosyl)acetamidine + L-Glutamate (R04463, EC 6.3.5.3). Catalysed by phosphoribosylformylglycinamidine synthase subunit PurS: purS (QNH39_02315); phosphoribosylformylglycinamidine synthase subunit PurQ / glutaminase: purQ; phosphoribosylformylglycinamidine synthase subunit PurL: purL (QNH39_02325).
  2-(Formamido)-N1-(5'-phosphoribosyl)acetamidine <=> Aminoimidazole ribotide. ATP + 2-(Formamido)-N1-(5'-phosphoribosyl)acetamidine <=> ADP + Orthophosphate + Aminoimidazole ribotide (R04208, EC 6.3.3.1). Catalysed by phosphoribosylformylglycinamidine cyclo-ligase: purM (QNH39_02335).
  Aminoimidazole ribotide <=> 5-Carboxyamino-1-(5-phospho-D-ribosyl)imidazole. ATP + Aminoimidazole ribotide + HCO3- <=> ADP + Orthophosphate + 5-Carboxyamino-1-(5-phospho-D-ribosyl)imidazole (R07404, EC 6.3.4.18). Catalysed by 5-(carboxyamino)imidazole ribonucleotide synthase: purK (QNH39_02300).
  5-Carboxyamino-1-(5-phospho-D-ribosyl)imidazole <=> 1-(5-Phospho-D-ribosyl)-5-amino-4-imidazolecarboxylate (R07405, EC 5.4.99.18). Catalysed by 5-(carboxyamino)imidazole ribonucleotide mutase: purE (QNH39_02295).
  1-(5-Phospho-D-ribosyl)-5-amino-4-imidazolecarboxylate <=> 1-(5'-Phosphoribosyl)-5-amino-4-(N-succinocarboxamide)-imidazole. ATP + 1-(5-Phospho-D-ribosyl)-5-amino-4-imidazolecarboxylate + L-Aspartate <=> ADP + Orthophosphate + 1-(5'-Phosphoribosyl)-5-amino-4-(N-succinocarboxamide)-imidazole (R04591, EC 6.3.2.6). Catalysed by phosphoribosylaminoimidazole-succinocarboxamide synthase: QNH39_02310.
  1-(5'-Phosphoribosyl)-5-amino-4-(N-succinocarboxamide)-imidazole <=> 1-(5'-Phosphoribosyl)-5-amino-4-imidazolecarboxamide. 1-(5'-Phosphoribosyl)-5-amino-4-(N-succinocarboxamide)-imidazole <=> Fumarate + 1-(5'-Phosphoribosyl)-5-amino-4-imidazolecarboxamide (R04559, EC 4.3.2.2). Catalysed by adenylosuccinate lyase: purB (QNH39_02305).
  1-(5'-Phosphoribosyl)-5-amino-4-imidazolecarboxamide <=> 1-(5'-Phosphoribosyl)-5-formamido-4-imidazolecarboxamide. 10-Formyltetrahydrofolate + 1-(5'-Phosphoribosyl)-5-amino-4-imidazolecarboxamide <=> Tetrahydrofolate + 1-(5'-Phosphoribosyl)-5-formamido-4-imidazolecarboxamide (R04560, EC 2.1.2.3). Catalysed by phosphoribosylaminoimidazolecarboxamide formyltransferase / IMP cyclohydrolase: purH.
  N6-Acetyl-LL-2,6-diaminoheptanedioate <=> N-Acetyl-L-2-amino-6-oxopimelate. N6-Acetyl-LL-2,6-diaminoheptanedioate + 2-Oxoglutarate <=> N-Acetyl-L-2-amino-6-oxopimelate + L-Glutamate (R04467, EC 2.6.1.-). Catalysed by aminotransferase: QNH39_08755.
  2-Octaprenyl-6-methoxy-1,4-benzoquinone <=> 2-Octaprenyl-3-methyl-6-methoxy-1,4-benzoquinone. 2-Octaprenyl-6-methoxy-1,4-benzoquinone + S-Adenosyl-L-methionine <=> 2-Octaprenyl-3-methyl-6-methoxy-1,4-benzoquinone + S-Adenosyl-L-homocysteine (R04990). Catalysed by demethylmenaquinone methyltransferase / 2-methoxy-6-polyprenyl-1,4-benzoquinol methylase: QNH39_17515.
  meso-2,3-Butanediol <=> (S)-Acetoin. meso-2,3-Butanediol + NAD+ <=> (S)-Acetoin + NADH + H+ (R10504, EC 1.1.1.-). Catalysed by (R,R)-butanediol dehydrogenase / meso-butanediol dehydrogenase / diacetyl reductase: QNH39_12180, QNH39_14765.
  UDP-glucose <=> D-Glucose 1-phosphate. UTP + D-Glucose 1-phosphate <=> Diphosphate + UDP-glucose (R00289, EC 2.7.7.9). Catalysed by UTP--glucose-1-phosphate uridylyltransferase: QNH39_06755, galU (QNH39_22930), galU (QNH39_26495).
  D-Fructose <=> D-Fructose 6-phosphate. ATP + D-Fructose <=> ADP + D-Fructose 6-phosphate (R00760, EC 2.7.1.4). Catalysed by fructokinase: QNH39_24385.
  Sucrose <=> D-Fructose. Sucrose + H2O <=> D-Fructose + D-Glucose (R00801, EC 3.2.1.20). Catalysed by alpha-glucosidase: QNH39_05475.
  (S)-3-Methyl-2-oxopentanoic acid + Enzyme N6-(lipoyl)lysine <=> [Dihydrolipoyllysine-residue (2-methylpropanoyl)transferase] S-(2-methylbutanoyl)dihydrolipoyllysine + CO2 (R04225, EC 1.2.4.4). Catalysed by 2-oxoisovalerate dehydrogenase E1 component subunit alpha: QNH39_18120; 2-oxoisovalerate dehydrogenase E1 component subunit beta: QNH39_18115.
  Enzyme N6-(dihydrolipoyl)lysine + NAD+ <=> Enzyme N6-(lipoyl)lysine + NADH + H+ (R07618, EC 1.8.1.4). Catalysed by dihydrolipoyl dehydrogenase: lpdA.
  Sinigrin-6-phosphate + H2O <=> Allyl isothiocyanate + Sulfate + D-Glucose 6-phosphate (R13792, EC 3.2.1.86). Catalysed by 6-phospho-beta-glucosidase: QNH39_24205, QNH39_25880.

[Other genes on the map]
  ppdK (QNH39_15880): pyruvate, phosphate dikinase [K01006; EC 2.7.9.1]
  plsX (QNH39_09485): phosphate acyltransferase PlsX [K03621; EC 2.3.1.274]

[Modules complete in this genome]
  Valine/isoleucine biosynthesis, pyruvate => valine / 2-oxobutanoate => isoleucine (M00019)
  Cysteine biosynthesis, serine => cysteine (M00021)
  Shikimate pathway, phosphoenolpyruvate + erythrose-4P => chorismate (M00022)
  Tryptophan biosynthesis, chorismate => tryptophan (M00023)
  Riboflavin biosynthesis, plants and bacteria, GTP => riboflavin/FMN/FAD (M00125)
  C10-C20 isoprenoid biosynthesis, bacteria (M00364)
  Histidine biosynthesis, PRPP => histidine (M00026)
  Glyoxylate cycle (M00012)
  Menaquinone biosynthesis, chorismate (+ polyprenyl-PP) => menaquinol (M00116)
  Pantothenate biosynthesis, valine/L-aspartate => pantothenate (M00119)
  Threonine biosynthesis, aspartate => homoserine => threonine (M00018)
  C5 isoprenoid biosynthesis, non-mevalonate pathway (M00096)
  Leucine biosynthesis, 2-oxoisovalerate => 2-oxoisocaproate (M00432)
  Siroheme biosynthesis, glutamyl-tRNA => siroheme (M00846)

[Related pathways]
  Glycolysis / Gluconeogenesis; Citrate cycle (TCA cycle); Pentose phosphate pathway; Ascorbate and aldarate metabolism; Ubiquinone and other terpenoid-quinone biosynthesis; Arginine biosynthesis; Purine metabolism; Alanine, aspartate and glutamate metabolism; Glycine, serine and threonine metabolism; Monobactam biosynthesis; Cysteine and methionine metabolism; Valine, leucine and isoleucine degradation; Valine, leucine and isoleucine biosynthesis; Lysine biosynthesis; Carbapenem biosynthesis; Histidine metabolism; Tryptophan metabolism; Phenylalanine, tyrosine and tryptophan biosynthesis; Novobiocin biosynthesis; Cyanoamino acid metabolism; Starch and sucrose metabolism; Streptomycin biosynthesis; Glycerophospholipid metabolism; alpha-Linolenic acid metabolism; Glyoxylate and dicarboxylate metabolism; Butanoate metabolism; Riboflavin metabolism; Pantothenate and CoA biosynthesis; Porphyrin metabolism; Terpenoid backbone biosynthesis; Biosynthesis of various plant secondary metabolites
